reduced_model_S37 (LewisLabUCSD/iCHO3K): KERATAN SULFATE METABOLISM
Organism: an organism or community that the file does not name
75 reactions and 12 genes.

- h2o + keratan sulfate i → l-fucose + keratan sulfate i, degradation product 1 in the lysosome. alpha-fucosidase, lysosomal, encoded by Fuca1.
- h2o + keratan sulfate i, degradation product 1 → protein-linked asparagine residue (n-glycosylation site) + keratan sulfate i, degradation product 2 in the lysosome. glycosylasparaginase, lysosomal, encoded by Aga.
- h2o + keratan sulfate i, degradation product 2 → n-acetyl-d-glucosamine + keratan sulfate i, degradation product 3 in the lysosome. endo-beta-N-acetylglucosaminidase, lysosomal, no gene assigned.
- h2o + keratan sulfate i, degradation product 3 → n-acetylneuraminate + keratan sulfate i, degradation product 4 in the lysosome. sialidase, lysosomal, encoded by Ctsa and Glb1 and Galns and Neu1.
- h2o + keratan sulfate i, degradation product 4 → H+ + sulfate + keratan sulfate i, degradation product 5 in the lysosome. galactose-6-sulfate sulfatase, lysosomal, encoded by Ctsa and Glb1 and Galns and Neu1.
- 2 h2o + keratan sulfate i, degradation product 5 → 2 d-galactose + keratan sulfate i, degradation product 6 in the lysosome. beta-galactosidase, lysosomal, encoded by (Ctsa and Glb1 and Galns and Neu1) or (Ctsa and Glb1).
- 3 h2o + keratan sulfate i, degradation product 6 → 2 n-acetyl-d-glucosamine + H+ + sulfate + keratan sulfate i, degradation product 8 in the lysosome. Beta-N-Acetylhexosaminidase A, Lysosomal, encoded by Hexa or (Hexa and LOC100756663 and LOC100756951 and LOC100766960).
- h2o + keratan sulfate i, degradation product 8 → d-galactose + keratan sulfate i, degradation product 9 in the lysosome. beta-galactosidase, lysosomal, encoded by (Ctsa and Glb1 and Galns and Neu1) or (Ctsa and Glb1).
- 2 h2o + keratan sulfate i, degradation product 9 → n-acetyl-d-glucosamine + H+ + keratan sulfate i, degradation product 11 + sulfate in the lysosome. Beta-N-Acetylhexosaminidase A, Lysosomal, encoded by Hexa or (Hexa and LOC100756663 and LOC100756951 and LOC100766960).
- h2o + keratan sulfate i, degradation product 11 → d-galactose + keratan sulfate i, degradation product 12 in the lysosome. beta-galactosidase, lysosomal, encoded by (Ctsa and Glb1 and Galns and Neu1) or (Ctsa and Glb1).
- 2 h2o + keratan sulfate i, degradation product 12 → n-acetyl-d-glucosamine + H+ + sulfate + keratan sulfate i, degradation product 14 in the lysosome. Beta-N-Acetylhexosaminidase A, Lysosomal, encoded by Hexa or (Hexa and LOC100756663 and LOC100756951 and LOC100766960).
- h2o + keratan sulfate i, degradation product 14 → d-galactose + keratan sulfate i, degradation product 15 in the lysosome. beta-galactosidase, lysosomal, encoded by (Ctsa and Glb1 and Galns and Neu1) or (Ctsa and Glb1).
- 2 h2o + keratan sulfate i, degradation product 15 → n-acetyl-d-glucosamine + H+ + sulfate + keratan sulfate i, degradation product 17 in the lysosome. Beta-N-Acetylhexosaminidase A, Lysosomal, encoded by Hexa or (Hexa and LOC100756663 and LOC100756951 and LOC100766960).
- h2o + keratan sulfate i, degradation product 17 → d-galactose + keratan sulfate i, degradation product 18 in the lysosome. beta-galactosidase, lysosomal, encoded by (Ctsa and Glb1 and Galns and Neu1) or (Ctsa and Glb1).
- 2 h2o + keratan sulfate i, degradation product 18 → n-acetyl-d-glucosamine + H+ + sulfate + keratan sulfate i, degradation product 20 in the lysosome. Beta-N-Acetylhexosaminidase A, Lysosomal, encoded by Hexa or (Hexa and LOC100756663 and LOC100756951 and LOC100766960).
- h2o + keratan sulfate i, degradation product 20 → d-galactose + keratan sulfate i, degradation product 21 in the lysosome. beta-galactosidase, lysosomal, encoded by (Ctsa and Glb1 and Galns and Neu1) or (Ctsa and Glb1).
- 2 h2o + keratan sulfate i, degradation product 21 → n-acetyl-d-glucosamine + H+ + sulfate + keratan sulfate i, degradation product 23 in the lysosome. Beta-N-Acetylhexosaminidase A, Lysosomal, encoded by Hexa or (Hexa and LOC100756663 and LOC100756951 and LOC100766960).
- h2o + keratan sulfate i, degradation product 23 → d-galactose + keratan sulfate i, degradation product 24 in the lysosome. beta-galactosidase, lysosomal, encoded by (Ctsa and Glb1 and Galns and Neu1) or (Ctsa and Glb1).
- 2 h2o + keratan sulfate i, degradation product 24 → n-acetyl-d-glucosamine + H+ + sulfate + keratan sulfate i, degradation product 26 in the lysosome. Beta-N-Acetylhexosaminidase A, Lysosomal, encoded by Hexa or (Hexa and LOC100756663 and LOC100756951 and LOC100766960).
- h2o + keratan sulfate i, degradation product 26 → d-galactose + keratan sulfate i, degradation product 27 in the lysosome. beta-galactosidase, lysosomal, encoded by (Ctsa and Glb1 and Galns and Neu1) or (Ctsa and Glb1).
- 2 h2o + keratan sulfate i, degradation product 27 → n-acetyl-d-glucosamine + H+ + sulfate + keratan sulfate i, degradation product 29 in the lysosome. Beta-N-Acetylhexosaminidase A, Lysosomal, encoded by Hexa or (Hexa and LOC100756663 and LOC100756951 and LOC100766960).
- h2o + keratan sulfate i, degradation product 29 → d-galactose + keratan sulfate i, degradation product 30 in the lysosome. beta-galactosidase, lysosomal, encoded by (Ctsa and Glb1 and Galns and Neu1) or (Ctsa and Glb1).
- 2 h2o + keratan sulfate i, degradation product 30 → n-acetyl-d-glucosamine + H+ + sulfate + keratan sulfate i, degradation product 32 in the lysosome. Beta-N-Acetylhexosaminidase A, Lysosomal, encoded by Hexa or (Hexa and LOC100756663 and LOC100756951 and LOC100766960).
- h2o + keratan sulfate i, degradation product 32 → d-galactose + keratan sulfate i, degradation product 33 in the lysosome. beta-galactosidase, lysosomal, encoded by (Ctsa and Glb1 and Galns and Neu1) or (Ctsa and Glb1).
- 2 h2o + keratan sulfate i, degradation product 33 → n-acetyl-d-glucosamine + H+ + sulfate + keratan sulfate i, degradation product 35 in the lysosome. Beta-N-Acetylhexosaminidase A, Lysosomal, encoded by Hexa or (Hexa and LOC100756663 and LOC100756951 and LOC100766960).
- h2o + keratan sulfate i, degradation product 35 → d-galactose + keratan sulfate i, degradation product 36 in the lysosome. beta-galactosidase, lysosomal, encoded by (Ctsa and Glb1 and Galns and Neu1) or (Ctsa and Glb1).
- 2 h2o + keratan sulfate i, degradation product 36 → n-acetyl-d-glucosamine + H+ + sulfate + keratan sulfate i, degradation product 38 in the lysosome. Beta-N-Acetylhexosaminidase A, Lysosomal, encoded by Hexa or (Hexa and LOC100756663 and LOC100756951 and LOC100766960).
- h2o + keratan sulfate i, degradation product 38 → d-galactose + keratan sulfate i, degradation product 39 in the lysosome. beta-galactosidase, lysosomal, encoded by (Ctsa and Glb1 and Galns and Neu1) or (Ctsa and Glb1).
- h2o + keratan sulfate i, degradation product 39 → n-acetyl-d-glucosamine + keratan sulfate i, degradation product 40 in the lysosome. beta-N-acetylhexosaminidase, lysosomal, encoded by (Hexa and (LOC100756663 or LOC100756951 or LOC100766960)) or Hexa or LOC100756663 or LOC100756951 or LOC100766960.
- h2o + keratan sulfate i, degradation product 40 → d-galactose + keratan sulfate i, degradation product 41 in the lysosome. beta-galactosidase, lysosomal, encoded by (Ctsa and Glb1 and Galns and Neu1) or (Ctsa and Glb1).
- h2o + keratan sulfate i, degradation product 41 → n-acetyl-d-glucosamine + (alpha-d-mannosyl)2-beta-d-mannosyl-n-acetylglucosamine in the lysosome. beta-N-acetylhexosaminidase, lysosomal, encoded by (Hexa and (LOC100756663 or LOC100756951 or LOC100766960)) or Hexa or LOC100756663 or LOC100756951 or LOC100766960.
- h2o + keratan sulfate ii (core 2-linked), degradation product 1 ⇌ H+ + sulfate + keratan sulfate ii (core 2-linked), degradation product 2 in the lysosome. galactose-6-sulfate sulfatase, lysosomal, encoded by Ctsa and Glb1 and Galns and Neu1.
- 2 h2o + keratan sulfate ii (core 2-linked), degradation product 2 → 2 d-galactose + keratan sulfate ii (core 2-linked), degradation product 3 in the lysosome. beta-galactosidase, lysosomal, encoded by (Ctsa and Glb1 and Galns and Neu1) or (Ctsa and Glb1).
- 2 h2o + keratan sulfate ii (core 2-linked), degradation product 3 → n-acetyl-d-glucosamine + H+ + sulfate + keratan sulfate ii (core 2-linked), degradation product 5 in the lysosome. Beta-N-Acetylhexosaminidase A, Lysosomal, encoded by Hexa or (Hexa and LOC100756663 and LOC100756951 and LOC100766960).
- h2o + keratan sulfate ii (core 2-linked), degradation product 5 → d-galactose + keratan sulfate ii (core 2-linked), degradation product 6 in the lysosome. beta-galactosidase, lysosomal, encoded by (Ctsa and Glb1 and Galns and Neu1) or (Ctsa and Glb1).
- 2 h2o + keratan sulfate ii (core 2-linked), degradation product 6 → n-acetyl-d-glucosamine + H+ + sulfate + keratan sulfate ii (core 2-linked), degradation product 8 in the lysosome. Beta-N-Acetylhexosaminidase A, Lysosomal, encoded by Hexa or (Hexa and LOC100756663 and LOC100756951 and LOC100766960).
- h2o + keratan sulfate ii (core 2-linked), degradation product 8 → d-galactose + keratan sulfate ii (core 2-linked), degradation product 9 in the lysosome. beta-galactosidase, lysosomal, encoded by (Ctsa and Glb1 and Galns and Neu1) or (Ctsa and Glb1).
- h2o + keratan sulfate ii (core 2-linked), degradation product 9 → n-acetyl-d-glucosamine + f1alpha in the lysosome. beta-N-acetylhexosaminidase, lysosomal, encoded by (Hexa and (LOC100756663 or LOC100756951 or LOC100766960)) or Hexa or LOC100756663 or LOC100756951 or LOC100766960.
- h2o + f1alpha → d-galactose + core6 g in the lysosome. beta-galactosidase, lysosomal, encoded by (Ctsa and Glb1 and Galns and Neu1) or (Ctsa and Glb1).
- h2o + core6 g → n-acetyl-d-glucosamine + tn antigen g in the lysosome. N-acetylglucosaminidase, lysosomal, no gene assigned.
- H+ + tn antigen g + udp c9h11n2o12p2 → protein-linked serine residue (glycosaminoglycan attachment site) + udp-n-acetyl-d-galactosamine in the lysosome. Alpha-N-Acetylgalactosaminidase, encoded by Naga.
- H+ + tn antigen g + udp c9h11n2o12p2 → udp-n-acetyl-d-galactosamine + protein-linked serine or threonine residue (o-glycosylation site) in the lysosome. N-acetylgalactosaminidase, alpha-, encoded by Naga.
- h2o + keratan sulfate ii (core 2-linked), degradation product 3 ⇌ H+ + sulfate + keratan sulfate ii (core 2-linked), degradation product 4 in the lysosome. N-acetylglucosamine-6-sulfatase, lysosomal, encoded by Gns.
- h2o + keratan sulfate ii (core 2-linked), degradation product 4 → n-acetyl-d-glucosamine + keratan sulfate ii (core 2-linked), degradation product 5 in the lysosome. beta-N-acetylhexosaminidase, lysosomal, encoded by (Hexa and (LOC100756663 or LOC100756951 or LOC100766960)) or Hexa or LOC100756663 or LOC100756951 or LOC100766960.
- h2o + keratan sulfate ii (core 2-linked), degradation product 6 ⇌ H+ + sulfate + keratan sulfate ii (core 2-linked), degradation product 7 in the lysosome. N-acetylglucosamine-6-sulfatase, lysosomal, encoded by Gns.
- h2o + keratan sulfate ii (core 2-linked), degradation product 7 → n-acetyl-d-glucosamine + keratan sulfate ii (core 2-linked), degradation product 8 in the lysosome. beta-N-acetylhexosaminidase, lysosomal, encoded by (Hexa and (LOC100756663 or LOC100756951 or LOC100766960)) or Hexa or LOC100756663 or LOC100756951 or LOC100766960.
- h2o + keratan sulfate ii (core 4-linked), degradation product 1 ⇌ H+ + sulfate + keratan sulfate ii (core 4-linked), degradation product 2 in the lysosome. galactose-6-sulfate sulfatase, lysosomal, encoded by Ctsa and Glb1 and Galns and Neu1.
- 2 h2o + keratan sulfate ii (core 4-linked), degradation product 2 → 2 d-galactose + keratan sulfate ii (core 4-linked), degradation product 3 in the lysosome. beta-galactosidase, lysosomal, encoded by (Ctsa and Glb1 and Galns and Neu1) or (Ctsa and Glb1).
- 3 h2o + keratan sulfate ii (core 4-linked), degradation product 3 → 2 n-acetyl-d-glucosamine + H+ + sulfate + keratan sulfate ii (core 2-linked), degradation product 5 in the lysosome. Beta-N-Acetylhexosaminidase A, Lysosomal, encoded by Hexa or (Hexa and LOC100756663 and LOC100756951 and LOC100766960).
- h2o + keratan sulfate ii (core 4-linked), degradation product 3 ⇌ H+ + sulfate + keratan sulfate ii (core 4-linked), degradation product 4 in the lysosome. N-acetylglucosamine-6-sulfatase, lysosomal, encoded by Gns.
- 2 h2o + keratan sulfate ii (core 4-linked), degradation product 4 → 2 n-acetyl-d-glucosamine + keratan sulfate ii (core 2-linked), degradation product 5 in the lysosome. beta-N-acetylhexosaminidase, lysosomal, encoded by (Hexa and (LOC100756663 or LOC100756951 or LOC100766960)) or Hexa or LOC100756663 or LOC100756951 or LOC100766960.
- h2o + keratan sulfate i, degradation product 36 → H+ + sulfate + keratan sulfate i, degradation product 37 in the lysosome. N-acetylglucosamine-6-sulfatase, lysosomal, encoded by Gns.
- h2o + keratan sulfate i, degradation product 37 → n-acetyl-d-glucosamine + keratan sulfate i, degradation product 38 in the lysosome. beta-N-acetylhexosaminidase, lysosomal, encoded by (Hexa and (LOC100756663 or LOC100756951 or LOC100766960)) or Hexa or LOC100756663 or LOC100756951 or LOC100766960.
- h2o + keratan sulfate i, degradation product 33 → H+ + sulfate + keratan sulfate i, degradation product 34 in the lysosome. N-acetylglucosamine-6-sulfatase, lysosomal, encoded by Gns.
- h2o + keratan sulfate i, degradation product 34 → n-acetyl-d-glucosamine + keratan sulfate i, degradation product 35 in the lysosome. beta-N-acetylhexosaminidase, lysosomal, encoded by (Hexa and (LOC100756663 or LOC100756951 or LOC100766960)) or Hexa or LOC100756663 or LOC100756951 or LOC100766960.
- h2o + keratan sulfate i, degradation product 30 → H+ + sulfate + keratan sulfate i, degradation product 31 in the lysosome. N-acetylglucosamine-6-sulfatase, lysosomal, encoded by Gns.
- h2o + keratan sulfate i, degradation product 31 → n-acetyl-d-glucosamine + keratan sulfate i, degradation product 32 in the lysosome. beta-N-acetylhexosaminidase, lysosomal, encoded by (Hexa and (LOC100756663 or LOC100756951 or LOC100766960)) or Hexa or LOC100756663 or LOC100756951 or LOC100766960.
- h2o + keratan sulfate i, degradation product 27 → H+ + sulfate + keratan sulfate i, degradation product 28 in the lysosome. N-acetylglucosamine-6-sulfatase, lysosomal, encoded by Gns.
- h2o + keratan sulfate i, degradation product 28 → n-acetyl-d-glucosamine + keratan sulfate i, degradation product 29 in the lysosome. beta-N-acetylhexosaminidase, lysosomal, encoded by (Hexa and (LOC100756663 or LOC100756951 or LOC100766960)) or Hexa or LOC100756663 or LOC100756951 or LOC100766960.
- h2o + keratan sulfate i, degradation product 24 → H+ + sulfate + keratan sulfate i, degradation product 25 in the lysosome. N-acetylglucosamine-6-sulfatase, lysosomal, encoded by Gns.
- h2o + keratan sulfate i, degradation product 25 → n-acetyl-d-glucosamine + keratan sulfate i, degradation product 26 in the lysosome. beta-N-acetylhexosaminidase, lysosomal, encoded by (Hexa and (LOC100756663 or LOC100756951 or LOC100766960)) or Hexa or LOC100756663 or LOC100756951 or LOC100766960.
- h2o + keratan sulfate i, degradation product 21 → H+ + sulfate + keratan sulfate i, degradation product 22 in the lysosome. N-acetylglucosamine-6-sulfatase, lysosomal, encoded by Gns.
- h2o + keratan sulfate i, degradation product 22 → n-acetyl-d-glucosamine + keratan sulfate i, degradation product 23 in the lysosome. beta-N-acetylhexosaminidase, lysosomal, encoded by (Hexa and (LOC100756663 or LOC100756951 or LOC100766960)) or Hexa or LOC100756663 or LOC100756951 or LOC100766960.
- h2o + keratan sulfate i, degradation product 18 → H+ + sulfate + keratan sulfate i, degradation product 19 in the lysosome. N-acetylglucosamine-6-sulfatase, lysosomal, encoded by Gns.
- h2o + keratan sulfate i, degradation product 19 → n-acetyl-d-glucosamine + keratan sulfate i, degradation product 20 in the lysosome. beta-N-acetylhexosaminidase, lysosomal, encoded by (Hexa and (LOC100756663 or LOC100756951 or LOC100766960)) or Hexa or LOC100756663 or LOC100756951 or LOC100766960.
- h2o + keratan sulfate i, degradation product 15 → H+ + sulfate + keratan sulfate i, degradation product 16 in the lysosome. N-acetylglucosamine-6-sulfatase, lysosomal, encoded by Gns.
- h2o + keratan sulfate i, degradation product 16 → n-acetyl-d-glucosamine + keratan sulfate i, degradation product 17 in the lysosome. beta-N-acetylhexosaminidase, lysosomal, encoded by (Hexa and (LOC100756663 or LOC100756951 or LOC100766960)) or Hexa or LOC100756663 or LOC100756951 or LOC100766960.
- h2o + keratan sulfate i, degradation product 12 → H+ + sulfate + keratan sulfate i, degradation product 13 in the lysosome. N-acetylglucosamine-6-sulfatase, lysosomal, encoded by Gns.
- h2o + keratan sulfate i, degradation product 13 → n-acetyl-d-glucosamine + keratan sulfate i, degradation product 14 in the lysosome. beta-N-acetylhexosaminidase, lysosomal, encoded by (Hexa and (LOC100756663 or LOC100756951 or LOC100766960)) or Hexa or LOC100756663 or LOC100756951 or LOC100766960.
- h2o + keratan sulfate i, degradation product 9 → H+ + sulfate + keratan sulfate i, degradation product 10 in the lysosome. N-acetylglucosamine-6-sulfatase, lysosomal, encoded by Gns.
- h2o + keratan sulfate i, degradation product 10 → n-acetyl-d-glucosamine + keratan sulfate i, degradation product 11 in the lysosome. beta-N-acetylhexosaminidase, lysosomal, encoded by (Hexa and (LOC100756663 or LOC100756951 or LOC100766960)) or Hexa or LOC100756663 or LOC100756951 or LOC100766960.
- h2o + keratan sulfate i, degradation product 6 → H+ + sulfate + keratan sulfate i, degradation product 7 in the lysosome. N-acetylglucosamine-6-sulfatase, lysosomal, encoded by Gns.
- 2 h2o + keratan sulfate i, degradation product 7 → 2 n-acetyl-d-glucosamine + keratan sulfate i, degradation product 8 in the lysosome. beta-N-acetylhexosaminidase, lysosomal, encoded by (Hexa and (LOC100756663 or LOC100756951 or LOC100766960)) or Hexa or LOC100756663 or LOC100756951 or LOC100766960.
- h2o + keratan sulfate ii (core 2-linked) → n-acetylneuraminate + keratan sulfate ii (core 2-linked), degradation product 1 in the lysosome. sialidase, lysosomal, encoded by Ctsa and Glb1 and Galns and Neu1.
- h2o + keratan sulfate ii (core 4-linked) → n-acetylneuraminate + keratan sulfate ii (core 4-linked), degradation product 1 in the lysosome. sialidase, lysosomal, encoded by Ctsa and Glb1 and Galns and Neu1.